One subsystem of KBase model GCF_000180175.2, a genome-scale metabolic model of Plautia stali symbiont: 6 reactions and 9 genes.
The model file names no subsystems; reactions are grouped by the subsystem or pathway that their identifiers have in BiGG, VMH, KEGG or MetaCyc, so a group may be only a fragment of its pathway.

- ATP + D-Tagatose 6-phosphate ⇌ ADP + H+ + D-Tagatose 1,6-biphosphate in the cytosol. ATP:D-tagatose-6-phosphate 1-phosphotransferase (EC 2.7.1.11, 2.7.1.144, 2.7.1.56), encoded by (EO5_RS19885 and EO5_RS09445) or EO5_RS12505.
- D-Tagatose 1,6-biphosphate ⇌ Glycerone-phosphate + Glyceraldehyde3-phosphate in the cytosol. D-tagatose 1,6-bisphosphate D-glyceraldehyde-3-phosphate-lyase (glycerone-phosphate-forming) (EC 4.1.2.40), encoded by EO5_RS19880 and EO5_RS17130.
- D-Galactonate → H2O + 2-Dehydro-3-deoxy-D-galactonate in the cytosol. D-Galactonate hydro-lyase (EC 4.2.1.6), encoded by EO5_RS11255.
- UDP-glucose ⇌ UDP-galactose in the cytosol. UDPglucose 4-epimerase (EC 5.1.3.2), encoded by EO5_RS19390.
- UTP + D-Galactose 1-phosphate ⇌ PPi + UDP-galactose in the cytosol. UTP:alpha-D-galactose-1-phosphate uridylyltransferase (EC 2.7.7.10), encoded by EO5_RS03360.
- ATP + Galactose ⇌ ADP + H+ + D-Galactose 1-phosphate in the cytosol. ATP:D-galactose 1-phosphotransferase (EC 2.7.1.6), encoded by EO5_RS03355.

Subsystem: Galactose metabolism